YL45 (AGStecher/OMM12-Resource): tRNA-uridine 2-thiolation and selenation (bacteria)
Organism: Turicimonas muris
3 reactions and 2 genes.

1. S-adenosyl-L-methionine:tRNA 5-methylaminomethyl-2-thiouridinemethyltransferase (rxn14216_c0), EC 2.1.1.61
   S-Adenosyl-L-methionine + tRNA containing 5-aminomethyl-2-thiouridine -> H+ + S-Adenosyl-homocysteine + tRNA containing 5-methylaminomethyl-2-thiouridylate  (cytosol)
   Genes: QQQ96007_1

2. RXN-9787 (rxn25837_c0), EC 2.8.1.7
   L-Cysteine + a [ThiI sulfur-carrier protein]-L-cysteine -> L-Alanine + a ThiI persulfide  (cytosol)
   Genes: QQQ96127_1

3. RXN-9788 (rxn25838_c0), EC 2.8.1.7
   2 Reducedferredoxin + a ThiI persulfide + Adenylated-ThiS-Proteins -> AMP + 2 Oxidizedferredoxin + a [ThiI sulfur-carrier protein]-L-cysteine + C-terminal Gly-NH-CH(2)-C(O)SH residue  (cytosol)
   Genes: QQQ96127_1